One subsystem of AGORA2 Klebsiella pneumoniae subsp pneumoniae 1084, a genome-scale metabolic model of Klebsiella pneumoniae subsp pneumoniae 1084, version 2.01: 18 reactions and 27 genes.
Reactions are grouped by the subsystem they have in other AGORA2 strains.

1. 2-Oxo-2,5-dihydrofuran-5-acetate delta3-delat2-isomerase, EC 5.3.3.4
   Muconolactone ⇌ 5-Oxo-4,5-dihydrofuran-2-acetate  (cytoplasm)
   Genes: A79E_RS12170

2. 3-oxoadipate enol-lactone hydrolase, EC 3.1.1.24
   5-Oxo-4,5-dihydrofuran-2-acetate + H2O → 3-Oxoadipate + H+  (cytoplasm)
   Genes: A79E_RS13840 or A79E_RS12600

3. 4-oxalocrotonate tautomerase, EC 5.3.2.6
   2-Hydroxymuconate ⇌ 4-Oxalocrotonate  (cytoplasm)
   Genes: A79E_RS08450 or WP_004175282.1

4. protocatechuate 3,4-dioxygenase, EC 1.13.11.3
   Protocatechuate + O2 → 3-Carboxy-cis,cis-muconate + 2 H+  (cytoplasm)
   Genes: A79E_RS11795 or A79E_RS11800

5. 2-Carboxy-2,5-dihydro-5-oxofuran-2-acetate lyase (decyclizing), EC 5.5.1.2
   2-Carboxy-2,5-dihydro-5-oxofuran-2-acetate ⇌ 3-Carboxy-cis,cis-muconate + H+  (cytoplasm)
   Genes: A79E_RS13845 or WP_014907660.1

6. benzoate 1,2-dioxygenase, EC 1.14.12.10
   benzoate + H+ + NADH + O2 → cis-1,2-dihydroxycyclohexa-3,5-diene-1-carboxylate + NAD+  (cytoplasm)
   Genes: A79E_RS12185

7. 1,2-dihydrodihydroxybenzoate dehydrogenase, EC 1.3.1.25
   cis-1,2-dihydroxycyclohexa-3,5-diene-1-carboxylate + NAD+ → Catechol + CO2 + H+ + NADH  (cytoplasm)
   Genes: A79E_RS12195 or WP_014907940.1

8. catechol 1,2-dioxygenase, EC 1.13.11.1
   Catechol + O2 → cis,cis-Muconate + H+  (cytoplasm)
   Genes: WP_014907526.1 or A79E_RS12175 or A79E_RS12175 or WP_014907526.1

9. muconate cycloisomerase, EC 5.5.1.1
   cis,cis-Muconate + H+ ⇌ mucolactone  (cytoplasm)
   Genes: A79E_RS12165 or WP_004891638.1

10. Benzoate 1,2-dioxygenase, NADP, EC 1.14.12.10
   benzoate + H+ + NADPH + O2 → cis-1,2-dihydroxycyclohexa-3,5-diene-1-carboxylate + NADP+  (cytoplasm)
   Genes: A79E_RS12185

11. benzoate 1,2-dioxygenase
   H+ + NADH + O2 + Toluate → cis-1,2-Dihydroxy-4-methylcyclohexa-3,5-diene-1-carboxylate + NAD+  (cytoplasm)
   Genes: A79E_RS16570

12. benzoylformate carboxy-lyase
   Benzoylformate + H+ ⇌ Benzaldehyde + CO2  (cytoplasm)
   Genes: A79E_RS15035 or A79E_RS16560

13. benzoate 1,2-dioxygenase
   H+ + m-toluate + NADH + O2 → 1,6-Dihydroxy-5-methylcyclohexa-2,4-dienecarboxylate + NAD+  (cytoplasm)
   Genes: A79E_RS16570

14. 4-Carboxy-2-hydroxymuconate semialdehyde Hydrolase
   4-Carboxy-2-hydroxymuconate semialdehyde + H2O ⇌ 4-Carboxy-2-oxo-4-pentenoate + Formate + H+  (cytoplasm)
   Genes: A79E_RS04715

15. 4-carboxymuconolactone decarboxylase, EC 4.1.1.44
   2-Carboxy-2,5-dihydro-5-oxofuran-2-acetate + H+ → 5-Oxo-4,5-dihydrofuran-2-acetate + CO2  (cytoplasm)
   Genes: WP_004143067.1 or WP_014906953.1 or A79E_RS04090 or A79E_RS13275 or A79E_RS13835 or WP_002882947.1 or A79E_RS25490

16. catechol:oxygen 1,2-oxidoreductase
   3-Chlorocatechol + O2 ⇌ 2-Chloro-cis,cis-muconate + 2 H+  (cytoplasm)
   Genes: WP_014907526.1 or A79E_RS12175

17. catechol:oxygen 1,2-oxidoreductase
   O2 + 3,4,6-Trichlorocatechol ⇌ 2 H+ + 2,3,5-Trichloro-cis,cis-muconate  (cytoplasm)
   Genes: A79E_RS12175 or WP_014907526.1

18. catechol 1,2-dioxygenase
   4-Chlorocatechol + O2 ⇌ 3-Chloro-cis,cis-muconate + 2 H+  (cytoplasm)
   Genes: A79E_RS12175 or WP_014907526.1

Genes: A79E_RS12170, A79E_RS08450, WP_004175282.1, A79E_RS11795, A79E_RS11800, A79E_RS12185, A79E_RS12195, WP_014907940.1, A79E_RS16570, A79E_RS15035, A79E_RS16560, WP_014907526.1, A79E_RS12175, A79E_RS04715, WP_004143067.1, WP_014906953.1, A79E_RS04090, A79E_RS13275, A79E_RS13835, WP_002882947.1, A79E_RS25490, A79E_RS12165, WP_004891638.1, A79E_RS13840, A79E_RS12600, A79E_RS13845, WP_014907660.1

Subsystem: Benzoate degradation